Metabolic pathways - Acinetobacter baumannii TCDC-AB0715 (part 5 of 7)
KEGG pathway abd01100
Organism: Acinetobacter baumannii TCDC-AB0715 (Prokaryotes > Bacteria > other Gammaproteobacteria > Acinetobacter)
Derived from the reference map by orthology, which does not show that the pathway is active here.

Further reactions
3-Oxopropanoate <=> 3-Hydroxypropanoate. 3-Hydroxypropanoate + NADP+ <=> 3-Oxopropanoate + NADPH + H+ (R09289, EC 1.1.1.-). Catalysed by 3-hydroxy acid dehydrogenase / malonic semialdehyde reductase: ABTW07_2964.
3-Hydroxypropionyl-CoA <=> Propenoyl-CoA. 3-Hydroxypropionyl-CoA <=> Propenoyl-CoA + H2O (R03045, EC 4.2.1.17). Catalysed by enoyl-CoA hydratase: ABTW07_0133, ABTW07_1512, dcaE; 3-hydroxyacyl-CoA dehydrogenase / enoyl-CoA hydratase / 3-hydroxybutyryl-CoA epimerase: ABTW07_3321; 3-hydroxyacyl-CoA dehydrogenase / enoyl-CoA hydratase / 3-hydroxybutyryl-CoA epimerase / enoyl-CoA isomerase: ABTW07_0352.
Propanoyl-CoA <=> (S)-Methylmalonyl-CoA. ATP + Propanoyl-CoA + HCO3- <=> ADP + Orthophosphate + (S)-Methylmalonyl-CoA (R01859, EC 6.4.1.3). Catalysed by acetyl-CoA/propionyl-CoA/long-chain acyl-CoA carboxylase, biotin carboxylase, biotin carboxyl carrier protein: ABTW07_1447.
3-Oxo-OPC8-CoA <=> OPC6-CoA. OPC6-CoA + Acetyl-CoA <=> CoA + 3-Oxo-OPC8-CoA (R07891, EC 2.3.1.16). Catalysed by acetyl-CoA acyltransferase: fadA, ABTW07_2173.
3-Oxo-OPC6-CoA <=> OPC4-CoA. OPC4-CoA + Acetyl-CoA <=> CoA + 3-Oxo-OPC6-CoA (R07895, EC 2.3.1.16). Catalysed by acetyl-CoA acyltransferase: fadA, ABTW07_2173.
3-Oxo-OPC4-CoA <=> (+)-7-Isojasmonic acid CoA. (+)-7-Isojasmonic acid CoA + Acetyl-CoA <=> CoA + 3-Oxo-OPC4-CoA (R07899, EC 2.3.1.16). Catalysed by acetyl-CoA acyltransferase: fadA, ABTW07_2173.
2-Oxoglutarate <=> L-Glutamate. L-Glutamate + NADP+ + H2O <=> 2-Oxoglutarate + Ammonia + NADPH + H+ (R00248, EC 1.4.1.13, 1.4.1.3, 1.4.1.4). Catalysed by glutamate dehydrogenase (NAD(P)+): ABTW07_3547; glutamate dehydrogenase (NADP+): ABTW07_1116; glutamate synthase (NADPH) large chain: gltB (ABTW07_3599); glutamate synthase (NADPH) small chain: ABTW07_3598.
D-Erythrose 4-phosphate + Glycerone phosphate <=> Sedoheptulose 1,7-bisphosphate. Sedoheptulose 1,7-bisphosphate <=> Glycerone phosphate + D-Erythrose 4-phosphate (R01829, EC 4.1.2.13). Catalysed by fructose-bisphosphate aldolase, class II: fba.
5'-Methylthioadenosine <=> 5-Methylthio-D-ribose. 5'-Methylthioadenosine + H2O <=> Adenine + 5-Methylthio-D-ribose (R01401, EC 3.2.2.9). Catalysed by adenosylhomocysteine nucleosidase: ABTW07_0053, ABTW07_0771.
5'-Methylthioadenosine <=> S-Methyl-5-thio-D-ribose 1-phosphate. 5'-Methylthioadenosine + Orthophosphate <=> Adenine + S-Methyl-5-thio-D-ribose 1-phosphate (R01402, EC 2.4.2.28). Catalysed by purine-nucleoside/S-methyl-5'-thioadenosine phosphorylase / adenosine deaminase: ABTW07_0826.
4-Methylthio-2-oxobutanoic acid <=> L-Methionine. 4-Methylthio-2-oxobutanoic acid + L-Glutamate <=> L-Methionine + 2-Oxoglutarate (R07396, EC 2.6.1.57). Catalysed by aromatic-amino-acid transaminase: araT.
5-Oxopentanoate <=> Glutarate. 5-Oxopentanoate + NAD+ + H2O <=> Glutarate + NADH + H+ (R02401, EC 1.2.1.20). Catalysed by succinate-semialdehyde dehydrogenase / glutarate-semialdehyde dehydrogenase: ABTW07_0837, ABTW07_1536, ABTW07_3684.
Glutarate <=> Glutaryl-CoA. Glutarate + Succinyl-CoA <=> Glutaryl-CoA + Succinate (R13035, EC 2.8.3.-). Catalysed by glutaryl-CoA transferase: ABTW07_0696, ABTW07_1551.
Glutaryl-CoA <=> Crotonoyl-CoA. Glutaryl-CoA + Electron-transferring flavoprotein <=> Crotonoyl-CoA + Reduced electron-transferring flavoprotein + CO2 (R02488, EC 1.3.8.6). Catalysed by glutaryl-CoA dehydrogenase: ABTW07_0694.
Chorismate <=> Isochorismate (R01717, EC 5.4.4.2). Catalysed by isochorismate synthase: basJ (ABTW07_2819).
Hydroxypyruvate <=> D-Glycerate. D-Glycerate + NAD+ <=> Hydroxypyruvate + NADH + H+ (R01388, EC 1.1.1.81). Catalysed by glyoxylate/hydroxypyruvate/2-ketogluconate reductase: ABTW07_2641.
D-Glycerate <=> 2-Phospho-D-glycerate. D-Glycerate + ATP <=> 2-Phospho-D-glycerate + ADP (R08572, EC 2.7.1.165). Catalysed by glycerate 2-kinase: ABTW07_3107.
2-Phosphoglycolate <=> Glycolate. 2-Phosphoglycolate + H2O <=> Glycolate + Orthophosphate (R01334, EC 3.1.3.18). Catalysed by phosphoglycolate phosphatase: ABTW07_0324, ABTW07_0442, ABTW07_0811, ABTW07_3803.
Hydroxypyruvate <=> D-Glycerate. D-Glycerate + NADP+ <=> Hydroxypyruvate + NADPH + H+ (R01392, EC 1.1.1.79, 1.1.1.81). Catalysed by glyoxylate/hydroxypyruvate/2-ketogluconate reductase: ABTW07_2641.
Glycine <=> Ammonia. Glycine + Tetrahydrofolate + NAD+ <=> 5,10-Methylenetetrahydrofolate + Ammonia + CO2 + NADH + H+ (R01221, EC 1.4.1.27). Catalysed by dihydrolipoyl dehydrogenase: ABTW07_1951, ABTW07_3176, ABTW07_3400; glycine cleavage system H protein: gcvH (ABTW07_1795).
Uridine <=> alpha-D-Ribose 1-phosphate. Uridine + Orthophosphate <=> Uracil + alpha-D-Ribose 1-phosphate (R01876, EC 2.4.2.2). Catalysed by purine/pyrimidine-nucleoside phosphorylase: ABTW07_0369.
D-Ribulose 1-phosphate <=> Glycerone phosphate. D-Ribulose 1-phosphate <=> Glycerone phosphate + Glycolaldehyde (R12696, EC 4.1.2.17). Catalysed by L-fuculose-phosphate aldolase: ABTW07_0222.
Demethylmenaquinol <=> Menaquinol. Demethylmenaquinol + S-Adenosyl-L-methionine <=> Menaquinol + S-Adenosyl-L-homocysteine (R09736, EC 2.1.1.163). Catalysed by demethylmenaquinone methyltransferase / 2-methoxy-6-polyprenyl-1,4-benzoquinol methylase: ubiE.
UDP-glucose <=> UDP-glucuronate. UDP-glucose + H2O + 2 NAD+ <=> UDP-glucuronate + 2 NADH + 2 H+ (R00286, EC 1.1.1.22). Catalysed by UDPglucose 6-dehydrogenase: ABTW07_0097.
trans-Cinnamate <=> cis-3-(3-Carboxyethenyl)-3,5-cyclohexadiene-1,2-diol. trans-Cinnamate + Oxygen + NADH + H+ <=> cis-3-(3-Carboxyethenyl)-3,5-cyclohexadiene-1,2-diol + NAD+ (R06783, EC 1.14.12.19). Catalysed by 3-phenylpropionate/trans-cinnamate dioxygenase ferredoxin reductase component: ABTW07_1041.
Coproporphyrin III <=> Fe-coproporphyrin III. Fe-coproporphyrin III + 2 H+ <=> Coproporphyrin III + Fe2+ (R11329, EC 4.99.1.9). Catalysed by protoporphyrin/coproporphyrin ferrochelatase: hemH.
L-Formylkynurenine <=> L-Kynurenine. L-Formylkynurenine + H2O <=> Formate + L-Kynurenine (R01959, EC 3.5.1.9). Catalysed by arylformamidase: ABTW07_2282.
3-Hydroxy-L-kynurenine <=> 3-Hydroxyanthranilate. 3-Hydroxy-L-kynurenine + H2O <=> 3-Hydroxyanthranilate + L-Alanine (R02668, EC 3.7.1.3). Catalysed by kynureninase: ABTW07_2284.
D-Mannose 6-phosphate <=> D-Mannose 1-phosphate (R01818, EC 5.4.2.8). Catalysed by phosphomannomutase: ABTW07_0100; phosphomannomutase / phosphoglucomutase: ABTW07_0867.
Oxaloacetate <=> L-Aspartate. L-Aspartate + 2-Oxoglutarate <=> Oxaloacetate + L-Glutamate (R00355, EC 2.6.1.1). Catalysed by aspartate aminotransferase: ABTW07_2960.
Pyruvate <=> L-Alanine. L-Alanine + 2-Oxoglutarate <=> Pyruvate + L-Glutamate (R00258, EC 2.6.1.2). Catalysed by alanine-synthesizing transaminase: ABTW07_1667.
Anthraniloyl-CoA <=> 2-Methylquinolin-4-ol. Anthraniloyl-CoA + 2 Malonyl-CoA <=> 2-Methylquinolin-4-ol + 3 CO2 + 3 CoA (R12049, EC 2.3.1.-). Catalysed by acyl carrier protein: ABTW07_0548, ABTW07_0549, acpP (ABTW07_0808).
Indoleglycerol phosphate <=> Indole. Indoleglycerol phosphate <=> Indole + D-Glyceraldehyde 3-phosphate (R02340, EC 4.2.1.20). Catalysed by tryptophan synthase alpha chain: trpA; tryptophan synthase beta chain: ABTW07_1941, trpB.
Acetate <=> Acetyl-CoA. ATP + Acetate + CoA <=> AMP + Diphosphate + Acetyl-CoA (R00235, EC 6.2.1.1). Catalysed by acetyl-CoA synthetase: ABTW07_0131, ABTW07_2539, acsA (ABTW07_3714).
5,10-Methylenetetrahydrofolate <=> 5-Methyltetrahydrofolate. 5-Methyltetrahydrofolate + NAD+ <=> 5,10-Methylenetetrahydrofolate + NADH + H+ (R07168, EC 1.5.1.54). Catalysed by methylenetetrahydrofolate reductase (NADH): ABTW07_2075, ABTW07_2726.
D-Glyceraldehyde 3-phosphate <=> 3-Phospho-D-glycerate. D-Glyceraldehyde 3-phosphate + NADP+ + H2O <=> 3-Phospho-D-glycerate + NADPH + H+ (R01058, EC 1.2.1.9). Catalysed by glyceraldehyde-3-phosphate dehydrogenase (NADP+): ABTW07_0528.
2-[(2-Aminoethylcarbamoyl)methyl]-2-hydroxybutanedioate <=> 2-[(L-Alanin-3-ylcarbamoyl)methyl]-3-(2-aminoethylcarbamoyl)-2-hydroxypropanoate. ATP + 2-[(2-Aminoethylcarbamoyl)methyl]-2-hydroxybutanedioate + L-2,3-Diaminopropanoate <=> AMP + Diphosphate + 2-[(L-Alanin-3-ylcarbamoyl)methyl]-3-(2-aminoethylcarbamoyl)-2-hydroxypropanoate (R12311, EC 6.3.2.55). Catalysed by 2-[(L-alanin-3-ylcarbamoyl)methyl]-3-(2-aminoethylcarbamoyl)-2-hydroxypropanoate/diaminobutyryl-citryl-ethanolamine synthase: ABTW07_1891.
2-[(L-Alanin-3-ylcarbamoyl)methyl]-3-(2-aminoethylcarbamoyl)-2-hydroxypropanoate <=> Staphyloferrin B. ATP + 2-[(L-Alanin-3-ylcarbamoyl)methyl]-3-(2-aminoethylcarbamoyl)-2-hydroxypropanoate + 2-Oxoglutarate <=> AMP + Diphosphate + Staphyloferrin B (R12312, EC 6.3.2.56). Catalysed by staphyloferrin B/achromobactin synthase: ABTW07_1892.
Thiamin monophosphate <=> Thiamine. Thiamin monophosphate + H2O <=> Thiamine + Orthophosphate (R02135, EC 3.1.3.100). Catalysed by ribosome biogenesis GTPase / thiamine phosphate phosphatase: ABTW07_0569.
2-trans,6-trans-Farnesal <=> Farnesoic acid. 2-trans,6-trans-Farnesal + NAD+ + H2O <=> Farnesoic acid + NADH + H+ (R08146, EC 1.2.1.3). Catalysed by aldehyde dehydrogenase (NAD+): putative aldehyde dehydrogenase.
L-Threonine <=> 2-Oxobutanoate. L-Threonine <=> 2-Oxobutanoate + Ammonia (R00996, EC 4.3.1.19). Catalysed by threonine dehydratase: ilvA (ABTW07_2239), ilvA (ABTW07_3263).
S-Adenosyl-L-homocysteine <=> S-Ribosyl-L-homocysteine. S-Adenosyl-L-homocysteine + H2O <=> S-Ribosyl-L-homocysteine + Adenine (R00194, EC 3.2.2.9). Catalysed by adenosylhomocysteine nucleosidase: ABTW07_0053, ABTW07_0771.
7,8-Dihydroneopterin 3'-triphosphate <=> 6-Pyruvoyltetrahydropterin. 7,8-Dihydroneopterin 3'-triphosphate <=> 6-Pyruvoyltetrahydropterin + Triphosphate (R04286, EC 4.2.3.12). Catalysed by 6-pyruvoyltetrahydropterin/6-carboxytetrahydropterin synthase: ABTW07_1830.
Ammonia <=> L-Glutamine. ATP + L-Glutamate + Ammonia <=> ADP + Orthophosphate + L-Glutamine (R00253, EC 6.3.1.2). Catalysed by glutamine synthetase: glnA (ABTW07_2739).
Very-long-chain acyl-CoA <=> Very-long-chain alpha-carboxyacyl-CoA. ATP + Very-long-chain acyl-CoA + HCO3- <=> ADP + Orthophosphate + Very-long-chain alpha-carboxyacyl-CoA (R13256, EC 6.4.1.-). Catalysed by acetyl-CoA/propionyl-CoA/long-chain acyl-CoA carboxylase, biotin carboxylase, biotin carboxyl carrier protein: ABTW07_1447.
(2R)-3-Sulfolactate <=> 3-Sulfopyruvate. (2R)-3-Sulfolactate + NAD+ <=> 3-Sulfopyruvate + NADH + H+ (R07136, EC 1.1.1.37). Catalysed by malate dehydrogenase: ABTW07_3437.
L-Aspartate 4-semialdehyde <=> L-2,4-Diaminobutanoate. L-Glutamate + L-Aspartate 4-semialdehyde <=> 2-Oxoglutarate + L-2,4-Diaminobutanoate (R06977, EC 2.6.1.76). Catalysed by diaminobutyrate-2-oxoglutarate transaminase: ABTW07_2906.
Propanoyl-CoA <=> Propenoyl-CoA. Electron-transferring flavoprotein + Propanoyl-CoA <=> Reduced electron-transferring flavoprotein + Propenoyl-CoA (R04432, EC 1.3.8.1). Catalysed by butyryl-CoA dehydrogenase: ABTW07_0132.
3-Oxopropanoate <=> Acetyl-CoA. 3-Oxopropanoate + CoA + NAD+ <=> Acetyl-CoA + CO2 + NADH + H+ (R00705, EC 1.2.1.18, 1.2.1.27). Catalysed by malonate-semialdehyde dehydrogenase (acetylating) / methylmalonate-semialdehyde dehydrogenase: mmsA (ABTW07_0129), ABTW07_2630, ABTW07_2863.
3-Oxopropanoate <=> Acetyl-CoA. 3-Oxopropanoate + CoA + NADP+ <=> Acetyl-CoA + CO2 + NADPH + H+ (R00706, EC 1.2.1.18). Catalysed by malonate-semialdehyde dehydrogenase (acetylating) / methylmalonate-semialdehyde dehydrogenase: mmsA, ABTW07_2630, ABTW07_2863.
Reduced FMN <=> FMN. Reduced FMN + NAD+ <=> FMN + NADH + H+ (R05705, EC 1.5.1.36). Catalysed by flavin-dependent trigonelline monooxygenase, reductase component: ABTW07_1531; 4-hydroxyphenylacetate 3-hydroxylase, reductase component: ABTW07_2180.
5-Carboxymethyl-2-hydroxymuconate <=> 5-Carboxy-2-oxohept-3-enedioate (R04379, EC 5.3.3.10). Catalysed by 5-carboxymethyl-2-hydroxymuconate isomerase: hpcD (ABTW07_2490).
Acetoacetate <=> (R)-3-Hydroxybutanoate. (R)-3-Hydroxybutanoate + NAD+ <=> Acetoacetate + NADH + H+ (R01361, EC 1.1.1.30). Catalysed by 3-hydroxybutyrate dehydrogenase: ABTW07_1987.
1-Dephospho-KDO2-lipid A <=> 1-PEtN-KDO2-lipid A. Phosphatidylethanolamine + 1-Dephospho-KDO2-lipid A <=> Diacylglycerol + 1-PEtN-KDO2-lipid A (R12202, EC 2.7.8.43). Catalysed by lipid A ethanolaminephosphotransferase: eptA (ABTW07_1201).
GTP <=> (8S)-3',8-Cyclo-7,8-dihydroguanosine 5'-triphosphate. GTP + S-Adenosyl-L-methionine + Reduced acceptor <=> (8S)-3',8-Cyclo-7,8-dihydroguanosine 5'-triphosphate + 5'-Deoxyadenosine + L-Methionine + Acceptor (R09394, EC 4.1.99.22). Catalysed by GTP 3',8-cyclase: moaA (ABTW07_2330).
Precursor Z <=> Molybdopterin. Precursor Z + 2 Thiocarboxy-[sulfur-carrier protein] <=> Molybdopterin + 2 Sulfur-carrier protein (R09395, EC 2.8.1.12). Catalysed by molybdopterin synthase catalytic subunit: ABTW07_2328.
Adenylated molybdopterin <=> Molybdoenzyme molybdenum cofactor. Adenylated molybdopterin + Molybdate <=> Molybdoenzyme molybdenum cofactor + AMP + H2O (R09735, EC 2.10.1.1). Catalysed by molybdopterin molybdotransferase: ABTW07_2326.
Uracil <=> (Z)-3-Ureidoacrylate peracid. Uracil + Reduced FMN + Oxygen <=> (Z)-3-Ureidoacrylate peracid + FMN (R09936, EC 1.14.99.46). Catalysed by flavin reductase: ABTW07_0711.
L-Serine <=> Pyruvate. L-Serine <=> Pyruvate + Ammonia (R00220, EC 4.3.1.17, 4.3.1.19). Catalysed by L-serine dehydratase: ABTW07_1505; threonine dehydratase: ilvA.
3-Aminopropanal <=> beta-Alanine. 3-Aminopropanal + NAD+ + H2O <=> beta-Alanine + NADH + H+ (R00904, EC 1.2.1.3). Catalysed by aldehyde dehydrogenase (NAD+): putative aldehyde dehydrogenase.
8-Amino-7-(carboxyamino)nonanoate <=> Dethiobiotin. 8-Amino-7-(carboxyamino)nonanoate + ATP <=> Dethiobiotin + ADP + Orthophosphate (R12934, EC 6.3.3.3). Catalysed by dethiobiotin synthetase: ABTW07_0798.
1D-myo-Inositol 3-phosphate <=> myo-Inositol. 1D-myo-Inositol 3-phosphate + H2O <=> myo-Inositol + Orthophosphate (R01187, EC 3.1.3.25). Catalysed by myo-inositol-1(or 4)-monophosphatase: ABTW07_3518.
N4-Acetylaminobutanal <=> 4-Acetamidobutanoate. N4-Acetylaminobutanal + NAD+ + H2O <=> 4-Acetamidobutanoate + NADH + H+ (R05050, EC 1.2.1.3). Catalysed by aldehyde dehydrogenase (NAD+): putative aldehyde dehydrogenase.
(S)-Malate <=> Pyruvate + CO2. (S)-Malate + NADP+ <=> Pyruvate + CO2 + NADPH + H+ (R00216, EC 1.1.1.40). Catalysed by malate dehydrogenase (oxaloacetate-decarboxylating)(NADP+): ABTW07_2729.
Dihydrolipoylprotein <=> Lipoylprotein. Dihydrolipoylprotein + NAD+ <=> Lipoylprotein + NADH + H+ (R03815, EC 1.8.1.4). Catalysed by dihydrolipoyl dehydrogenase: ABTW07_1951, ABTW07_3176, ABTW07_3400.
sn-Glycerol 3-phosphate <=> 1-Acyl-sn-glycerol 3-phosphate. sn-Glycerol 3-phosphate + Acyl-CoA <=> 1-Acyl-sn-glycerol 3-phosphate + CoA (R00851, EC 2.3.1.15). Catalysed by glycerol-3-phosphate O-acyltransferase: ABTW07_3503.
1,2-Diacyl-sn-glycerol <=> Triacylglycerol. Triacylglycerol + CoA <=> 1,2-Diacyl-sn-glycerol + Acyl-CoA (R02251, EC 2.3.1.20). Catalysed by wax synthase / diacylglycerol O-acyltransferase: ABTW07_3247.
(S)-1-Pyrroline-5-carboxylate <=> L-Proline. L-Proline + NAD+ <=> (S)-1-Pyrroline-5-carboxylate + NADH + H+ (R01248, EC 1.5.1.2). Catalysed by pyrroline-5-carboxylate reductase: proC, ABTW07_1398.
Prephenate <=> 3-(4-Hydroxyphenyl)pyruvate. Prephenate + NAD+ <=> 3-(4-Hydroxyphenyl)pyruvate + CO2 + NADH + H+ (R01728, EC 1.3.1.12). Catalysed by cyclohexadieny/prephenate dehydrogenase / 3-phosphoshikimate 1-carboxyvinyltransferase: ABTW07_2666.
L-Arogenate <=> L-Phenylalanine. L-Arogenate <=> L-Phenylalanine + H2O + CO2 (R00691, EC 4.2.1.51). Catalysed by chorismate mutase / prephenate dehydratase: ABTW07_2667.
N,N'-Diacetyllegionaminate <=> CMP-N,N'-diacetyllegionaminate. CTP + N,N'-Diacetyllegionaminate <=> CMP-N,N'-diacetyllegionaminate + Diphosphate (R10182, EC 2.7.7.82). Catalysed by CMP-N,N'-diacetyllegionaminic acid synthase: ABTW07_0089.
D-Glucose 1-phosphate <=> D-Glucose 6-phosphate (R08639, EC 5.4.2.2). Catalysed by phosphomannomutase / phosphoglucomutase: ABTW07_0867.
UDP-N-acetyl-alpha-D-glucosamine <=> UDP-N-acetyl-D-mannosamine (R00420, EC 5.1.3.14). Catalysed by UDP-N-acetylglucosamine 2-epimerase (non-hydrolysing): ABTW07_2942.
Hexadecanoic acid <=> Palmitoyl-CoA. ATP + Hexadecanoic acid + CoA <=> AMP + Palmitoyl-CoA + Diphosphate (R01280, EC 6.2.1.3). Catalysed by long-chain-fatty-acid---CoA ligase: ABTW07_0215.
Ubiquinone + NADH + H+ => Ubiquinol + NAD+. Ubiquinone + NADH + H+ + 4 H+ <=> Ubiquinol + NAD+ + 4 H+ (R11945, EC 7.1.1.2). Catalysed by NADH-quinone oxidoreductase subunit A: nuoA (ABTW07_0740); NADH-quinone oxidoreductase subunit B: nuoB (ABTW07_0741); NADH-quinone oxidoreductase subunit E: nuoE (ABTW07_0743); NADH-quinone oxidoreductase subunit F: ABTW07_0744; NADH-quinone oxidoreductase subunit G: ABTW07_0745; NADH-quinone oxidoreductase subunit H: ABTW07_0746; NADH-quinone oxidoreductase subunit I: ABTW07_0747; NADH-quinone oxidoreductase subunit J: ABTW07_0748; NADH-quinone oxidoreductase subunit K: nuoK (ABTW07_0749); NADH-quinone oxidoreductase subunit L: nuoL (ABTW07_0750); NADH-quinone oxidoreductase subunit M: nuoM (ABTW07_0751); NADH-quinone oxidoreductase subunit N: nuoN (ABTW07_0752); NADH-quinone oxidoreductase subunit C/D: nuoCD (ABTW07_0742).
D-Ribose 5-phosphate <=> 5-Phospho-alpha-D-ribose 1-diphosphate. ATP + D-Ribose 5-phosphate <=> AMP + 5-Phospho-alpha-D-ribose 1-diphosphate (R01049, EC 2.7.6.1). Catalysed by ribose-phosphate pyrophosphokinase: ABTW07_0818, ABTW07_2078.
2-Oxoadipate <=> Glutaryl-CoA. 2-Oxoadipate + CoA + NAD+ <=> Glutaryl-CoA + CO2 + NADH + H+ (R01933, EC 1.2.1.-). Catalysed by dihydrolipoyl dehydrogenase: ABTW07_1951, ABTW07_3176, ABTW07_3400; 2-oxoglutarate dehydrogenase E2 component (dihydrolipoamide succinyltransferase): ABTW07_3177.
3-Dehydroshikimate <=> 3,4-Dihydroxybenzoate. 3-Dehydroshikimate <=> 3,4-Dihydroxybenzoate + H2O (R01627, EC 4.2.1.118). Catalysed by 3-dehydroshikimate dehydratase: ABTW07_2204.
Cadaverine <=> N-Hydroxycadaverine. Cadaverine + FADH2 + Oxygen <=> N-Hydroxycadaverine + FAD + H2O (R13598, EC 1.14.13.-). Catalysed by putrescine/cadaverine/1,3-diaminopropane N-hydroxylase: ABTW07_1889, basC (ABTW07_2829).
Malonyl-[acyl-carrier protein] + Hexadecanoyl-[acp] <=> 3-Oxostearoyl-[acp]. Hexadecanoyl-[acp] + Malonyl-[acyl-carrier protein] <=> 3-Oxostearoyl-[acp] + Acyl-carrier protein + CO2 (R07762, EC 2.3.1.179, 2.3.1.41). Catalysed by 3-oxoacyl-[acyl-carrier-protein] synthase I: ABTW07_0113, ABTW07_0560, ABTW07_0844; 3-oxoacyl-[acyl-carrier-protein] synthase II: ABTW07_0563.
3-Oxostearoyl-[acp] <=> (3R)-3-Hydroxyoctadecanoyl-[acyl-carrier protein]. 3-Oxostearoyl-[acp] + NADPH + H+ <=> (3R)-3-Hydroxyoctadecanoyl-[acyl-carrier protein] + NADP+ (R07763, EC 1.1.1.100). Catalysed by 3-oxoacyl-[acyl-carrier protein] reductase: ABTW07_0562, fabG, ABTW07_1613, ABTW07_2155, ABTW07_2182, ABTW07_2453.
(3R)-3-Hydroxyoctadecanoyl-[acyl-carrier protein] <=> (2E)-Octadecenoyl-[acp]. (3R)-3-Hydroxyoctadecanoyl-[acyl-carrier protein] <=> (2E)-Octadecenoyl-[acp] + H2O (R07764, EC 2.3.1.-, 4.2.1.-). Catalysed by 3-hydroxyacyl-[acyl-carrier-protein] dehydratase: fabZ.
(2E)-Octadecenoyl-[acp] <=> Octadecanoyl-[acyl-carrier protein]. (2E)-Octadecenoyl-[acp] + NADH + H+ <=> Octadecanoyl-[acyl-carrier protein] + NAD+ (R07765, EC 1.3.1.9). Catalysed by enoyl-[acyl-carrier protein] reductase I: ABTW07_0572.
Retinol <=> Retinal. Retinol + NAD+ <=> Retinal + NADH + H+ (R02124, EC 1.1.1.1). Catalysed by alcohol dehydrogenase: ABTW07_2444, ABTW07_3194; S-(hydroxymethyl)glutathione dehydrogenase / alcohol dehydrogenase: ABTW07_2021.
CoA <=> Acyl-carrier protein. CoA + Apo-[acyl-carrier protein] <=> Adenosine 3',5'-bisphosphate + Acyl-carrier protein (R01625, EC 2.7.8.7, 2.7.8.-). Catalysed by enterobactin synthetase component D / holo-[acyl-carrier protein] synthase: basI (ABTW07_2820); 4'-phosphopantetheinyl transferase: ABTW07_0146, ABTW07_0565.
Pantetheine 4'-phosphate <=> Dephospho-CoA. Dephospho-CoA + H2O <=> Pantetheine 4'-phosphate + AMP (R03036, EC 3.6.1.9). Catalysed by nucleoside triphosphate diphosphatase: ABTW07_0614.
Acetoacetyl-CoA <=> Acetoacetate. Succinyl-CoA + Acetoacetate <=> Succinate + Acetoacetyl-CoA (R00410, EC 2.8.3.5). Catalysed by 3-oxoacid CoA-transferase subunit A: ABTW07_1983; 3-oxoacid CoA-transferase subunit B: ABTW07_1982.
Acetoacetyl-CoA <=> (S)-3-Hydroxybutanoyl-CoA. (S)-3-Hydroxybutanoyl-CoA + NADP+ <=> Acetoacetyl-CoA + NADPH + H+ (R01976, EC 1.1.1.157). Catalysed by 3-hydroxybutyryl-CoA dehydrogenase: ABTW07_1514, ABTW07_1558.
(S)-3-Hydroxybutanoyl-CoA <=> (R)-3-Hydroxybutanoyl-CoA (R03276, EC 5.1.2.3). Catalysed by 3-hydroxyacyl-CoA dehydrogenase / enoyl-CoA hydratase / 3-hydroxybutyryl-CoA epimerase: ABTW07_3321; 3-hydroxyacyl-CoA dehydrogenase / enoyl-CoA hydratase / 3-hydroxybutyryl-CoA epimerase / enoyl-CoA isomerase: ABTW07_0352.
(R)-3-Hydroxybutanoyl-CoA <=> Poly-beta-hydroxybutyrate. n (R)-3-Hydroxybutanoyl-CoA <=> Poly-beta-hydroxybutyrate + n CoA (R04254, EC 2.3.1.304). Catalysed by poly[(R)-3-hydroxyalkanoate] polymerase subunit PhaC: ABTW07_2618.
3-Oxopropanoate <=> beta-Alanine. L-Alanine + 3-Oxopropanoate <=> Pyruvate + beta-Alanine (R00907, EC 2.6.1.18). Catalysed by beta-alanine--pyruvate transaminase: ABTW07_2631.
3-Oxopropanoate <=> beta-Alanine. beta-Alanine + 2-Oxoglutarate <=> 3-Oxopropanoate + L-Glutamate (R00908, EC 2.6.1.19). Catalysed by 4-aminobutyrate aminotransferase: ABTW07_3685.
Propanoyl-CoA <=> Propanoyl phosphate. Propanoyl-CoA + Orthophosphate <=> Propanoyl phosphate + CoA (R00921, EC 2.3.1.8). Catalysed by phosphate acetyltransferase: ABTW07_0522.
Propanoyl-CoA <=> 2-Methylacetoacetyl-CoA. Propanoyl-CoA + Acetyl-CoA <=> CoA + 2-Methylacetoacetyl-CoA (R00927, EC 2.3.1.16). Catalysed by acetyl-CoA acyltransferase: fadA, ABTW07_2173.
2,5-Dichloro-4-oxohex-2-enedioate <=> 2,5-Dichloro-carboxymethylenebut-2-en-4-olide. 2,5-Dichloro-carboxymethylenebut-2-en-4-olide + H2O <=> 2,5-Dichloro-4-oxohex-2-enedioate (R06835, EC 3.1.1.45). Catalysed by carboxymethylenebutenolidase: ABTW07_1990.
Fumarate <=> L-Aspartate. L-Aspartate <=> Fumarate + Ammonia (R00490, EC 4.3.1.1). Catalysed by aspartate ammonia-lyase: ABTW07_1975.
L-Glutamate <=> L-Glutamine. L-Glutamine + H2O <=> L-Glutamate + Ammonia (R00256, EC 3.5.1.2, 3.5.1.38, 6.3.5.5). Catalysed by glutaminase: ABTW07_1052; carbamoyl-phosphate synthase large subunit: carB; carbamoyl-phosphate synthase small subunit: ABTW07_3149; glutamin-(asparagin-)ase: ABTW07_1665.
L-Glutamate <=> D-Glutamate (R00260, EC 5.1.1.3). Catalysed by glutamate racemase: ABTW07_0420, ABTW07_3802.
2-Oxoglutarate <=> L-Glutamate. 2 L-Glutamate + NADP+ <=> L-Glutamine + 2-Oxoglutarate + NADPH + H+ (R00114, EC 1.4.1.13). Catalysed by glutamate synthase (NADPH) large chain: gltB; glutamate synthase (NADPH) small chain: ABTW07_3598.
L-Glutamate <=> (S)-1-Pyrroline-5-carboxylate. (S)-1-Pyrroline-5-carboxylate + NAD+ + 2 H2O <=> L-Glutamate + NADH + H+ (R00707, EC 1.2.1.88). Catalysed by RHH-type transcriptional regulator, proline utilization regulon repressor / proline dehydrogenase / delta 1-pyrroline-5-carboxylate dehydrogenase: ABTW07_1791.
2-Oxoglutarate <=> L-Glutamate. L-Glutamate + NAD+ + H2O <=> 2-Oxoglutarate + Ammonia + NADH + H+ (R00243, EC 1.4.1.3). Catalysed by glutamate dehydrogenase (NAD(P)+): ABTW07_3547.
Glyoxylate <=> Glycolate. Glycolate + NADP+ <=> Glyoxylate + NADPH + H+ (R00465, EC 1.1.1.79). Catalysed by glyoxylate/hydroxypyruvate/2-ketogluconate reductase: ABTW07_2641.
(4R)-4-Hydroxy-2-oxoglutarate <=> L-erythro-4-Hydroxyglutamate. L-erythro-4-Hydroxyglutamate + 2-Oxoglutarate <=> (4R)-4-Hydroxy-2-oxoglutarate + L-Glutamate (R05052, EC 2.6.1.1). Catalysed by aspartate aminotransferase: ABTW07_2960.
L-erythro-4-Hydroxyglutamate <=> L-1-Pyrroline-3-hydroxy-5-carboxylate. L-1-Pyrroline-3-hydroxy-5-carboxylate + NAD+ + 2 H2O <=> L-erythro-4-Hydroxyglutamate + NADH + H+ (R04444, EC 1.2.1.88). Catalysed by RHH-type transcriptional regulator, proline utilization regulon repressor / proline dehydrogenase / delta 1-pyrroline-5-carboxylate dehydrogenase: ABTW07_1791.
L-erythro-4-Hydroxyglutamate <=> L-1-Pyrroline-3-hydroxy-5-carboxylate. L-1-Pyrroline-3-hydroxy-5-carboxylate + NADP+ + 2 H2O <=> L-erythro-4-Hydroxyglutamate + NADPH + H+ (R04445, EC 1.2.1.88). Catalysed by RHH-type transcriptional regulator, proline utilization regulon repressor / proline dehydrogenase / delta 1-pyrroline-5-carboxylate dehydrogenase: ABTW07_1791.
L-erythro-4-Hydroxyglutamate <=> L-4-Hydroxyglutamate semialdehyde. L-erythro-4-Hydroxyglutamate + NADH + H+ <=> L-4-Hydroxyglutamate semialdehyde + NAD+ + H2O (R05051, EC 1.2.1.88). Catalysed by RHH-type transcriptional regulator, proline utilization regulon repressor / proline dehydrogenase / delta 1-pyrroline-5-carboxylate dehydrogenase: ABTW07_1791.
Hydroxypyruvate <=> 2-Hydroxy-3-oxopropanoate (R01394, EC 5.3.1.22). Catalysed by hydroxypyruvate isomerase: ABTW07_0605.
Pyruvate <=> (S)-Lactate. (S)-Lactate + 2 Ferricytochrome c <=> Pyruvate + 2 Ferrocytochrome c + 2 H+ (R00196, EC 1.1.2.3). Catalysed by L-lactate dehydrogenase (cytochrome): ABTW07_0103.
Acetate <=> Acetyl adenylate. ATP + Acetate <=> Diphosphate + Acetyl adenylate (R00316, EC 6.2.1.1). Catalysed by acetyl-CoA synthetase: ABTW07_0131, ABTW07_2539, acsA.
Acetyl adenylate <=> Acetyl-CoA. Acetyl adenylate + CoA <=> AMP + Acetyl-CoA (R00236, EC 6.2.1.1). Catalysed by acetyl-CoA synthetase: ABTW07_0131, ABTW07_2539, acsA.
Acetaldehyde <=> Acetate. Acetaldehyde + NAD+ + H2O <=> Acetate + NADH + H+ (R00710, EC 1.2.1.3). Catalysed by aldehyde dehydrogenase (NAD+): putative aldehyde dehydrogenase.
Acetaldehyde <=> Acetate. Acetaldehyde + NADP+ + H2O <=> Acetate + NADPH + H+ (R00711, EC 1.2.1.-). Catalysed by aldehyde dehydrogenase: ABTW07_2495.
Acetaldehyde <=> Phosphonoacetaldehyde. Phosphonoacetaldehyde + H2O <=> Acetaldehyde + Orthophosphate (R00747, EC 3.11.1.1). Catalysed by phosphonoacetaldehyde hydrolase: ABTW07_1548.
(R)-Lactate <=> Methylglyoxal. (R)-Lactate <=> Methylglyoxal + H2O (R09796, EC 4.2.1.130). Catalysed by D-lactate dehydratase / protein deglycase: hchA (ABTW07_3236).
Pyruvate <=> Acetyl-CoA. Pyruvate + CoA + NAD+ <=> Acetyl-CoA + CO2 + NADH + H+ (R00209, EC 1.2.1.104). Catalysed by pyruvate dehydrogenase E1 component: aceE (ABTW07_3733); dihydrolipoyl dehydrogenase: ABTW07_1951, ABTW07_3176, ABTW07_3400; pyruvate dehydrogenase E2 component (dihydrolipoyllysine-residue acetyltransferase): ABTW07_1950, aceF (ABTW07_3732).
Pyruvate <=> (R)-Lactate. (R)-Lactate + NAD+ <=> Pyruvate + NADH + H+ (R00704, EC 1.1.1.28). Catalysed by D-lactate dehydrogenase (quinone): ABTW07_0104.
Pyruvate <=> L-Cysteine. L-Cysteine + H2O <=> Hydrogen sulfide + Pyruvate + Ammonia (R00782, EC 4.4.1.13). Catalysed by cysteine-S-conjugate beta-lyase: ABTW07_3495.
L-Cystine <=> Thiocysteine. L-Cystine + H2O <=> Pyruvate + Ammonia + Thiocysteine (R02408, EC 4.4.1.13). Catalysed by cysteine-S-conjugate beta-lyase: ABTW07_3495.
L-Cysteate <=> 3-Sulfopyruvate. L-Cysteate + 2-Oxoglutarate <=> 3-Sulfopyruvate + L-Glutamate (R02433, EC 2.6.1.1). Catalysed by aspartate aminotransferase: ABTW07_2960.
D-Alanine <=> D-Alanyl-D-alanine. ATP + 2 D-Alanine <=> ADP + Orthophosphate + D-Alanyl-D-alanine (R01150, EC 6.3.2.4). Catalysed by D-alanine-D-alanine ligase: ABTW07_3740.
Pyruvate <=> Mercaptopyruvate. Mercaptopyruvate + Thioredoxin <=> Hydrogen sulfide + Pyruvate + Thioredoxin disulfide (R03105, EC 2.8.1.2). Catalysed by thiosulfate/3-mercaptopyruvate sulfurtransferase: rhdA (ABTW07_3788).
3-Sulfinylpyruvate <=> 3-Sulfino-L-alanine. 3-Sulfino-L-alanine + 2-Oxoglutarate <=> 3-Sulfinylpyruvate + L-Glutamate (R02619, EC 2.6.1.1). Catalysed by aspartate aminotransferase: ABTW07_2960.
3-Sulfino-L-alanine <=> Sulfur dioxide. 3-Sulfino-L-alanine <=> L-Alanine + Sulfur dioxide (R00863, EC 4.1.1.12). Catalysed by aspartate 4-decarboxylase: ABTW07_2602.
L-Cysteine + [Enzyme]-cysteine <=> [Enzyme]-S-sulfanylcysteine. [Enzyme]-cysteine + L-Cysteine <=> [Enzyme]-S-sulfanylcysteine + L-Alanine (R07460, EC 2.8.1.7). Catalysed by cysteine desulfurase: iscS (ABTW07_1875).
Pyruvate <=> (R)-Lactate. (R)-Lactate + Quinone <=> Pyruvate + Hydroquinone (R11591, EC 1.1.5.12). Catalysed by D-lactate dehydrogenase (quinone): ABTW07_0104.
Mercaptopyruvate <=> L-Cysteine. L-Cysteine + 2-Oxoglutarate <=> Mercaptopyruvate + Glutamate (R00896, EC 2.6.1.1). Catalysed by aspartate aminotransferase: ABTW07_2960.
Oxaloacetate <=> L-Aspartate. L-Aspartate + H2O + Oxygen <=> Oxaloacetate + Ammonia + Hydrogen peroxide (R00357, EC 1.4.3.16). Catalysed by L-aspartate oxidase: nadB.
2-Oxoglutarate <=> Succinyl-CoA. 2-Oxoglutarate + CoA + NAD+ <=> Succinyl-CoA + CO2 + NADH + H+ (R08549, EC 1.2.1.105). Catalysed by 2-oxoglutarate dehydrogenase E1 component: sucA; dihydrolipoyl dehydrogenase: ABTW07_1951, ABTW07_3176, ABTW07_3400; 2-oxoglutarate dehydrogenase E2 component (dihydrolipoamide succinyltransferase): ABTW07_3177.
D-Glutamate <=> D-Glutamine. D-Glutamine + H2O <=> D-Glutamate + Ammonia (R01579, EC 3.5.1.2, 3.5.1.38). Catalysed by glutaminase: ABTW07_1052; glutamin-(asparagin-)ase: ABTW07_1665.
Long-chain acyl-[acyl-carrier protein] <=> 5'-Methylthioadenosine. Acyl-[acyl-carrier protein] + S-Adenosyl-L-methionine <=> Acyl-carrier protein + 5'-Methylthioadenosine + N-Acyl-L-homoserine lactone (R08940, EC 2.3.1.184). Catalysed by acyl homoserine lactone synthase: ABTW07_0136.
2-Methylpropanoyl-CoA <=> 2-Methylprop-2-enoyl-CoA. 2-Methylpropanoyl-CoA + Acceptor <=> 2-Methylprop-2-enoyl-CoA + Reduced acceptor (R02661, EC 1.3.8.1, 1.3.8.7). Catalysed by butyryl-CoA dehydrogenase: ABTW07_0132; acyl-CoA dehydrogenase: ABTW07_1883, ABTW07_2156, ABTW07_2195, ABTW07_3427.
2-Methylprop-2-enoyl-CoA <=> (S)-3-Hydroxyisobutyryl-CoA. 2-Methylprop-2-enoyl-CoA + H2O <=> (S)-3-Hydroxyisobutyryl-CoA (R04224, EC 4.2.1.17). Catalysed by enoyl-CoA hydratase: ABTW07_0133, ABTW07_1512, dcaE; 3-hydroxyacyl-CoA dehydrogenase / enoyl-CoA hydratase / 3-hydroxybutyryl-CoA epimerase: ABTW07_3321; 3-hydroxyacyl-CoA dehydrogenase / enoyl-CoA hydratase / 3-hydroxybutyryl-CoA epimerase / enoyl-CoA isomerase: ABTW07_0352.
(S)-3-Hydroxyisobutyrate <=> (S)-Methylmalonate semialdehyde. (S)-3-Hydroxyisobutyrate + NAD+ <=> (S)-Methylmalonate semialdehyde + NADH + H+ (R05066, EC 1.1.1.31). Catalysed by 3-hydroxyisobutyrate dehydrogenase: ABTW07_0130.
(S)-Methylmalonate semialdehyde <=> Propanoyl-CoA. (S)-Methylmalonate semialdehyde + CoA + NAD+ <=> Propanoyl-CoA + CO2 + NADH + H+ (R00935, EC 1.2.1.27). Catalysed by malonate-semialdehyde dehydrogenase (acetylating) / methylmalonate-semialdehyde dehydrogenase: mmsA, ABTW07_2630, ABTW07_2863.
(S)-Methylmalonate semialdehyde <=> Methylmalonate. (S)-Methylmalonate semialdehyde + NAD+ + H2O <=> Methylmalonate + NADH + H+ (R03869, EC 1.2.1.3). Catalysed by aldehyde dehydrogenase (NAD+): putative aldehyde dehydrogenase.
(S)-Methylmalonate semialdehyde <=> L-3-Aminoisobutanoate. L-Alanine + (S)-Methylmalonate semialdehyde <=> Pyruvate + L-3-Aminoisobutanoate (R04187, EC 2.6.1.18). Catalysed by beta-alanine--pyruvate transaminase: ABTW07_2631.
(9Z,12Z,15Z)-Octadecatrienoic acid <=> Phosphatidylcholine. Phosphatidylcholine + H2O <=> 1-Acyl-sn-glycero-3-phosphocholine + (9Z,12Z,15Z)-Octadecatrienoic acid (R07859, EC 3.1.1.4). Catalysed by phospholipase A1/A2: ABTW07_2242.
(9Z,12Z,15Z)-Octadecatrienoic acid <=> Phosphatidylcholine. Phosphatidylcholine + H2O <=> 2-Acyl-sn-glycero-3-phosphocholine + (9Z,12Z,15Z)-Octadecatrienoic acid (R07860, EC 3.1.1.32). Catalysed by phospholipase A1/A2: ABTW07_2242.
D-Phenylalanine <=> Phenylpyruvate. D-Phenylalanine + H2O + Quinone <=> Phenylpyruvate + Ammonia + Hydroquinone (R01374, EC 1.4.5.1). Catalysed by D-amino-acid dehydrogenase: ABTW07_0123, dadA (ABTW07_2313).
Phenylpyruvate <=> 2-Hydroxyphenylacetate. Phenylpyruvate + Oxygen <=> 2-Hydroxyphenylacetate + CO2 (R01372, EC 1.13.11.27). Catalysed by 4-hydroxyphenylpyruvate dioxygenase: hppD.
2-Phenylacetamide <=> Phenylacetic acid. 2-Phenylacetamide + H2O <=> Phenylacetic acid + Ammonia (R02540, EC 3.5.1.4). Catalysed by amidase: ABTW07_2188.
